A KEGG organism pathway
Organism: Metarhizium acridum (Eukaryotes > Fungi > Ascomycetes > Sordariomycetes)
Projected from a reference pathway through KEGG orthologs, so not all of it need apply to this organism.

## Reaction sequence 1
1) Pyruvate => (S)-2-Acetolactate. (S)-2-Acetolactate + CO2 <=> 2 Pyruvate (R00226, EC 2.2.1.6). Catalysed by acetolactate synthase I/II/III large subunit: ILV2_1 (19253165); acetolactate synthase I/III small subunit: ILV6 (19250830).
2) (S)-2-Acetolactate <=> 3-Hydroxy-3-methyl-2-oxobutanoic acid (R05071, EC 1.1.1.86). Catalysed by ketol-acid reductoisomerase: ILV5_1 (19248116).
3) 3-Hydroxy-3-methyl-2-oxobutanoic acid => (R)-2,3-Dihydroxy-3-methylbutanoate. (R)-2,3-Dihydroxy-3-methylbutanoate + NADP+ <=> 3-Hydroxy-3-methyl-2-oxobutanoic acid + NADPH + H+ (R04440, EC 1.1.1.86). Catalysed by ketol-acid reductoisomerase: ILV5_1.
Alternative to steps 2-3: (S)-2-Acetolactate => (R)-2,3-Dihydroxy-3-methylbutanoate. (R)-2,3-Dihydroxy-3-methylbutanoate + NADP+ <=> (S)-2-Acetolactate + NADPH + H+ (R04439, EC 1.1.1.86). Catalysed by ketol-acid reductoisomerase: ILV5_1.
4) (R)-2,3-Dihydroxy-3-methylbutanoate => 3-Methyl-2-oxobutanoic acid. (R)-2,3-Dihydroxy-3-methylbutanoate <=> 3-Methyl-2-oxobutanoic acid + H2O (R04441, EC 4.2.1.9). Catalysed by dihydroxy-acid dehydratase: ILV3 (19246309), J3458_000931 (90961503).
5) 3-Methyl-2-oxobutanoic acid <=> L-Valine. L-Valine + 2-Oxoglutarate <=> 3-Methyl-2-oxobutanoic acid + L-Glutamate (R01214, EC 2.6.1.42). Catalysed by branched-chain amino acid aminotransferase: J3458_011624 (19245634), BAT2_1 (19247016), J3458_016850 (19247171), J3458_022207 (19247198), J3458_012637 (19248852), J3458_015140 (90963334).
6) New starting compound: 2-Oxobutanoate => (S)-2-Aceto-2-hydroxybutanoate. Pyruvate + 2-Oxobutanoate <=> (S)-2-Aceto-2-hydroxybutanoate + CO2 (R08648, EC 2.2.1.6). Catalysed by acetolactate synthase I/II/III large subunit: ILV2_1; acetolactate synthase I/III small subunit: ILV6.
7) (S)-2-Aceto-2-hydroxybutanoate <=> (R)-3-Hydroxy-3-methyl-2-oxopentanoate (R05069, EC 1.1.1.86). Catalysed by ketol-acid reductoisomerase: ILV5_1.
8) (R)-3-Hydroxy-3-methyl-2-oxopentanoate => (R)-2,3-Dihydroxy-3-methylpentanoate. (R)-2,3-Dihydroxy-3-methylpentanoate + NADP+ <=> (R)-3-Hydroxy-3-methyl-2-oxopentanoate + NADPH + H+ (R05068, EC 1.1.1.86). Catalysed by ketol-acid reductoisomerase: ILV5_1.
9) (R)-2,3-Dihydroxy-3-methylpentanoate => (S)-3-Methyl-2-oxopentanoic acid. (R)-2,3-Dihydroxy-3-methylpentanoate <=> (S)-3-Methyl-2-oxopentanoic acid + H2O (R05070, EC 4.2.1.9). Catalysed by dihydroxy-acid dehydratase: ILV3, J3458_000931.
10) (S)-3-Methyl-2-oxopentanoic acid <=> L-Isoleucine. L-Isoleucine + 2-Oxoglutarate <=> (S)-3-Methyl-2-oxopentanoic acid + L-Glutamate (R02199, EC 2.6.1.42). Catalysed by branched-chain amino acid aminotransferase: J3458_011624, BAT2_1, J3458_016850, J3458_022207, J3458_012637, J3458_015140.

## Reaction sequence 2 (genes listed for only part of it)
1) L-Aspartate => 4-Phospho-L-aspartate. ATP + L-Aspartate <=> ADP + 4-Phospho-L-aspartate (R00480, EC 2.7.2.4). Catalysed by aspartate kinase: J3458_012810 (19246744).
2) 4-Phospho-L-aspartate => L-Aspartate 4-semialdehyde. L-Aspartate 4-semialdehyde + Orthophosphate + NADP+ <=> 4-Phospho-L-aspartate + NADPH + H+ (R02291, EC 1.2.1.11). Catalysed by aspartate-semialdehyde dehydrogenase: HOM2 (19245157).
3) L-Aspartate 4-semialdehyde => L-Homoserine. L-Homoserine + NAD+ <=> L-Aspartate 4-semialdehyde + NADH + H+ (R01773, EC 1.1.1.3). Catalysed by homoserine dehydrogenase: HOM6_1 (19252402). Alternatively: L-Homoserine + NADP+ <=> L-Aspartate 4-semialdehyde + NADPH + H+ (R01775, EC 1.1.1.3). Catalysed by homoserine dehydrogenase: HOM6_1.
4) L-Homoserine => O-Succinyl-L-homoserine. Succinyl-CoA + L-Homoserine <=> CoA + O-Succinyl-L-homoserine (R01777, EC 2.3.1.46). Catalysed by homoserine O-acetyltransferase/O-succinyltransferase: J3458_019131 (19252144).
5) O-Succinyl-L-homoserine => L-Cystathionine. O-Succinyl-L-homoserine + L-Cysteine <=> L-Cystathionine + Succinate (R03260, EC 2.5.1.48). Catalysed by cystathionine gamma-synthase: STR2 (19244432), J3458_004558 (19245420).
6) From the product of step 3: L-Homoserine => O-Phospho-L-homoserine. ATP + L-Homoserine <=> ADP + O-Phospho-L-homoserine (R01771, EC 2.7.1.39). Catalysed by homoserine kinase: THR1_1 (19253542).
7) O-Phospho-L-homoserine => L-Cystathionine. Reaction R13363. No gene is listed for this step.
8) L-Cystathionine => L-Homocysteine. L-Cystathionine + H2O <=> L-Homocysteine + Ammonia + Pyruvate (R01286, EC 4.4.1.13). Catalysed by cysteine-S-conjugate beta-lyase: STR3_1 (19252209).
9) L-Homocysteine => L-Methionine. 5-Methyltetrahydropteroyltri-L-glutamate + L-Homocysteine <=> Tetrahydropteroyltri-L-glutamate + L-Methionine (R04405, EC 2.1.1.14). Catalysed by 5-methyltetrahydropteroyltriglutamate--homocysteine methyltransferase: MET6_1 (19247896).

## Reaction sequence 3
1) 5-Phospho-alpha-D-ribose 1-diphosphate => 1-(5-Phospho-D-ribosyl)-ATP. 1-(5-Phospho-D-ribosyl)-ATP + Diphosphate <=> ATP + 5-Phospho-alpha-D-ribose 1-diphosphate (R01071, EC 2.4.2.17). Catalysed by ATP phosphoribosyltransferase: HIS1_1 (19248890).
2) 1-(5-Phospho-D-ribosyl)-ATP => Phosphoribosyl-AMP. 1-(5-Phospho-D-ribosyl)-ATP + H2O <=> Phosphoribosyl-AMP + Diphosphate (R04035, EC 3.6.1.31). Catalysed by phosphoribosyl-ATP pyrophosphohydrolase / phosphoribosyl-AMP cyclohydrolase / histidinol dehydrogenase: HIS4_5 (19250509).
3) Phosphoribosyl-AMP => 5-(5-Phospho-D-ribosylaminoformimino)-1-(5-phosphoribosyl)-imidazole-4-carboxamide. Phosphoribosyl-AMP + H2O <=> 5-(5-Phospho-D-ribosylaminoformimino)-1-(5-phosphoribosyl)-imidazole-4-carboxamide (R04037, EC 3.5.4.19). Catalysed by phosphoribosyl-ATP pyrophosphohydrolase / phosphoribosyl-AMP cyclohydrolase / histidinol dehydrogenase: HIS4_5.
4) 5-(5-Phospho-D-ribosylaminoformimino)-1-(5-phosphoribosyl)-imidazole-4-carboxamide <=> N-(5'-Phospho-D-1'-ribulosylformimino)-5-amino-1-(5''-phospho-D-ribosyl)-4-imidazolecarboxamide (R04640, EC 5.3.1.16). Catalysed by phosphoribosylformimino-5-aminoimidazole carboxamide ribotide isomerase: HIS6 (19244912).
5) N-(5'-Phospho-D-1'-ribulosylformimino)-5-amino-1-(5''-phospho-D-ribosyl)-4-imidazolecarboxamide => D-erythro-1-(Imidazol-4-yl)glycerol 3-phosphate. N-(5'-Phospho-D-1'-ribulosylformimino)-5-amino-1-(5''-phospho-D-ribosyl)-4-imidazolecarboxamide + L-Glutamine <=> D-erythro-1-(Imidazol-4-yl)glycerol 3-phosphate + 1-(5'-Phosphoribosyl)-5-amino-4-imidazolecarboxamide + L-Glutamate (R04558, EC 4.3.2.10). Catalysed by imidazole glycerol-phosphate synthase: HIS7_1 (19246905).
6) D-erythro-1-(Imidazol-4-yl)glycerol 3-phosphate => 3-(Imidazol-4-yl)-2-oxopropyl phosphate. D-erythro-1-(Imidazol-4-yl)glycerol 3-phosphate <=> 3-(Imidazol-4-yl)-2-oxopropyl phosphate + H2O (R03457, EC 4.2.1.19). Catalysed by imidazoleglycerol-phosphate dehydratase: HIS3_1 (19246382).
7) 3-(Imidazol-4-yl)-2-oxopropyl phosphate => L-Histidinol phosphate. L-Histidinol phosphate + 2-Oxoglutarate <=> 3-(Imidazol-4-yl)-2-oxopropyl phosphate + L-Glutamate (R03243, EC 2.6.1.9). Catalysed by histidinol-phosphate aminotransferase: HIS5_1 (19250696).
8) L-Histidinol phosphate => L-Histidinol. L-Histidinol phosphate + H2O <=> L-Histidinol + Orthophosphate (R03013, EC 3.1.3.15). Catalysed by histidinol-phosphatase (PHP family): J3458_019155 (19244328).
9) L-Histidinol => L-Histidinal. L-Histidinol + NAD+ <=> L-Histidinal + NADH + H+ (R03012, EC 1.1.1.23). Catalysed by phosphoribosyl-ATP pyrophosphohydrolase / phosphoribosyl-AMP cyclohydrolase / histidinol dehydrogenase: HIS4_5.
10) L-Histidinal => L-Histidine. L-Histidinal + H2O + NAD+ <=> L-Histidine + NADH + H+ (R01163, EC 1.1.1.23). Catalysed by phosphoribosyl-ATP pyrophosphohydrolase / phosphoribosyl-AMP cyclohydrolase / histidinol dehydrogenase: HIS4_5.

## Reaction sequence 4
1) 2-Oxoglutarate + Acetyl-CoA => (R)-2-Hydroxybutane-1,2,4-tricarboxylate. Acetyl-CoA + H2O + 2-Oxoglutarate <=> (R)-2-Hydroxybutane-1,2,4-tricarboxylate + CoA (R00271, EC 2.3.3.14). Catalysed by homocitrate synthase: LYS21_2 (19248474), LYS21_1 (19249066).
2) (R)-2-Hydroxybutane-1,2,4-tricarboxylate => (Z)-But-1-ene-1,2,4-tricarboxylate. (R)-2-Hydroxybutane-1,2,4-tricarboxylate <=> (Z)-But-1-ene-1,2,4-tricarboxylate + H2O (R03444, EC 4.2.1.-). Catalysed by homoaconitase: ACO2_1 (90962543).
3) (Z)-But-1-ene-1,2,4-tricarboxylate => Homoisocitrate. Homoisocitrate <=> (Z)-But-1-ene-1,2,4-tricarboxylate + H2O (R04371, EC 4.2.1.36). Catalysed by homoaconitate hydratase: LYS4_3 (19251867), LYS4_1 (19253319).
4) Homoisocitrate => 2-Oxoadipate. Homoisocitrate + NAD+ <=> 2-Oxoadipate + CO2 + NADH + H+ (R01934, EC 1.1.1.87). Catalysed by homoisocitrate dehydrogenase: LYS12_1 (19246186).
5) 2-Oxoadipate <=> L-2-Aminoadipate. L-2-Aminoadipate + 2-Oxoglutarate <=> 2-Oxoadipate + L-Glutamate (R01939, EC 2.6.1.39). Catalysed by aromatic amino acid aminotransferase I / 2-aminoadipate transaminase: ARO8_1 (19251432).
6) L-2-Aminoadipate => L-2-Aminoadipate adenylate. L-2-Aminoadipate + ATP <=> L-2-Aminoadipate adenylate + Diphosphate (R03098, EC 1.2.1.95). Catalysed by L-2-aminoadipate reductase: LYS2_8 (19253986).
7) L-2-Aminoadipate adenylate => alpha-Aminoadipoyl-S-acyl enzyme. L-2-Aminoadipate adenylate + Holo-Lys2 <=> alpha-Aminoadipoyl-S-acyl enzyme + AMP (R04863, EC 1.2.1.95). Catalysed by L-2-aminoadipate reductase: LYS2_8.
8) alpha-Aminoadipoyl-S-acyl enzyme => L-2-Aminoadipate 6-semialdehyde. alpha-Aminoadipoyl-S-acyl enzyme + NADPH + H+ <=> L-2-Aminoadipate 6-semialdehyde + Holo-Lys2 + NADP+ (R04390, EC 1.2.1.95). Catalysed by L-2-aminoadipate reductase: LYS2_8.
9) L-2-Aminoadipate 6-semialdehyde => N6-(L-1,3-Dicarboxypropyl)-L-lysine. N6-(L-1,3-Dicarboxypropyl)-L-lysine + NADP+ + H2O <=> L-Glutamate + L-2-Aminoadipate 6-semialdehyde + NADPH + H+ (R02315, EC 1.5.1.10). Catalysed by saccharopine dehydrogenase (NADP+, L-glutamate forming): LYS9_1 (19245701).
10) N6-(L-1,3-Dicarboxypropyl)-L-lysine => L-Lysine. N6-(L-1,3-Dicarboxypropyl)-L-lysine + NAD+ + H2O <=> L-Lysine + 2-Oxoglutarate + NADH + H+ (R00715, EC 1.5.1.7). Catalysed by saccharopine dehydrogenase (NAD+, L-lysine forming): LYS1_6 (19254001).

## Reaction sequence 5
1) Glycerone phosphate <=> D-Glyceraldehyde 3-phosphate. D-Glyceraldehyde 3-phosphate <=> Glycerone phosphate (R01015, EC 5.3.1.1). Catalysed by triosephosphate isomerase (TIM): TPI1_1 (19244712), J3458_004463 (19245496).
2) D-Glyceraldehyde 3-phosphate <=> 3-Phospho-D-glyceroyl phosphate. D-Glyceraldehyde 3-phosphate + Orthophosphate + NAD+ <=> 3-Phospho-D-glyceroyl phosphate + NADH + H+ (R01061, EC 1.2.1.12). Catalysed by glyceraldehyde 3-phosphate dehydrogenase (phosphorylating): GPD1_4 (19253895).
3) 3-Phospho-D-glyceroyl phosphate <=> 3-Phospho-D-glycerate. ATP + 3-Phospho-D-glycerate <=> ADP + 3-Phospho-D-glyceroyl phosphate (R01512, EC 2.7.2.3). Catalysed by phosphoglycerate kinase: PGK1_1 (19250016).
4) 3-Phospho-D-glycerate <=> 2-Phospho-D-glycerate. 2-Phospho-D-glycerate <=> 3-Phospho-D-glycerate (R01518, EC 5.4.2.12). Catalysed by 2,3-bisphosphoglycerate-independent phosphoglycerate mutase: J3458_018926 (19246226).
5) 2-Phospho-D-glycerate <=> Phosphoenolpyruvate. 2-Phospho-D-glycerate <=> Phosphoenolpyruvate + H2O (R00658, EC 4.2.1.11). Catalysed by enolase 1/2/3: ENO1 (19248905).
6) Phosphoenolpyruvate => Pyruvate. ATP + Pyruvate <=> ADP + Phosphoenolpyruvate (R00200, EC 2.7.1.40). Catalysed by pyruvate kinase: PYK1_1 (19246696).

## Reaction sequence 6
1) D-Fructose 6-phosphate + D-Glyceraldehyde 3-phosphate <=> D-Erythrose 4-phosphate + D-Xylulose 5-phosphate (R01067, EC 2.2.1.1). Catalysed by transketolase: TKL1 (19245456).
2) D-Erythrose 4-phosphate + D-Fructose 6-phosphate <=> Sedoheptulose 7-phosphate + D-Glyceraldehyde 3-phosphate. Sedoheptulose 7-phosphate + D-Glyceraldehyde 3-phosphate <=> D-Erythrose 4-phosphate + D-Fructose 6-phosphate (R08575, EC 2.2.1.2). Catalysed by transaldolase: J3458_019646 (19245715), TAL1_3 (19249162).
3) Sedoheptulose 7-phosphate + D-Glyceraldehyde 3-phosphate <=> D-Ribose 5-phosphate + D-Xylulose 5-phosphate (R01641, EC 2.2.1.1). Catalysed by transketolase: TKL1.
4) D-Xylulose 5-phosphate <=> D-Ribulose 5-phosphate. D-Ribulose 5-phosphate <=> D-Xylulose 5-phosphate (R01529, EC 5.1.3.1). Catalysed by ribulose-phosphate 3-epimerase: RPE1 (19247362).
5) D-Ribulose 5-phosphate <=> D-Ribose 5-phosphate. D-Ribose 5-phosphate <=> D-Ribulose 5-phosphate (R01056, EC 5.3.1.6). Catalysed by ribose 5-phosphate isomerase A: RKI1 (19252465); ribose 5-phosphate isomerase B: DERI1_1 (19245495).

## Reaction sequence 7
1) 3-Phospho-D-glycerate <=> 3-Phosphonooxypyruvate. 3-Phospho-D-glycerate + NAD+ <=> 3-Phosphonooxypyruvate + NADH + H+ (R01513, EC 1.1.1.95). Catalysed by D-3-phosphoglycerate dehydrogenase / 2-oxoglutarate reductase: SER33_1 (19246707), MAM3_2 (90961406).
2) 3-Phosphonooxypyruvate <=> O-Phospho-L-serine. O-Phospho-L-serine + 2-Oxoglutarate <=> 3-Phosphonooxypyruvate + L-Glutamate (R04173, EC 2.6.1.52). Catalysed by phosphoserine aminotransferase: SER1_5 (19252238), SER1_6 (90964238).
3) O-Phospho-L-serine => L-Serine. O-Phospho-L-serine + H2O <=> L-Serine + Orthophosphate (R00582, EC 3.1.3.3). Catalysed by phosphoserine phosphatase: SER2 (19250406).

## Reaction sequence 8
1) Chorismate <=> Prephenate (R01715, EC 5.4.99.5). Catalysed by chorismate mutase: ARO7_2 (19253729).
2) Prephenate => 3-(4-Hydroxyphenyl)pyruvate. Prephenate + NADP+ <=> 3-(4-Hydroxyphenyl)pyruvate + CO2 + NADPH + H+ (R01730, EC 1.3.1.13). Catalysed by prephenate dehydrogenase (NADP+): TYR1 (19245977).
3) 3-(4-Hydroxyphenyl)pyruvate => L-Tyrosine. L-Tyrosine + 2-Oxoglutarate <=> 3-(4-Hydroxyphenyl)pyruvate + L-Glutamate (R00734, EC 2.6.1.1, 2.6.1.5, 2.6.1.57, 2.6.1.9). Catalysed by histidinol-phosphate aminotransferase: HIS5_1; aromatic amino acid aminotransferase I / 2-aminoadipate transaminase: ARO8_1; aspartate aminotransferase, cytoplasmic: aat2_2 (90961771); aspartate aminotransferase, mitochondrial: AAT1 (19253080).

## Reaction sequence 9
1) Oxaloacetate + Acetyl-CoA => Citrate. Citrate + CoA <=> Acetyl-CoA + H2O + Oxaloacetate (R00351, EC 2.3.3.1). Catalysed by citrate synthase: CIT1_1 (19244334), J3458_001556 (19248399).
2) Citrate => Isocitrate. Citrate <=> cis-Aconitate + H2O (R01325, EC 4.2.1.3). Catalysed by aconitate hydratase: ACO1_1 (19245992). Then: Isocitrate <=> cis-Aconitate + H2O (R01900, EC 4.2.1.3). Catalysed by aconitate hydratase: ACO1_1. Alternatively: Citrate <=> Isocitrate (R01324, EC 4.2.1.3). Catalysed by aconitate hydratase: ACO1_1.
3) Isocitrate => 2-Oxoglutarate. Isocitrate + NAD+ <=> 2-Oxoglutarate + CO2 + NADH + H+ (R00709, EC 1.1.1.41). Catalysed by isocitrate dehydrogenase (NAD+): IDH1 (19251791), IDH2_2 (19252090).

## Reaction sequence 10
1) L-Glutamate => L-Glutamyl 5-phosphate. ATP + L-Glutamate <=> ADP + L-Glutamyl 5-phosphate (R00239, EC 2.7.2.11). Catalysed by glutamate 5-kinase: PRO1_1 (19247467).
2) L-Glutamyl 5-phosphate => L-Glutamate 5-semialdehyde. L-Glutamate 5-semialdehyde + Orthophosphate + NADP+ <=> L-Glutamyl 5-phosphate + NADPH + H+ (R03313, EC 1.2.1.41). Catalysed by glutamate-5-semialdehyde dehydrogenase: PRO2 (19248133).
3) L-Glutamate 5-semialdehyde => (S)-1-Pyrroline-5-carboxylate. L-Glutamate 5-semialdehyde <=> (S)-1-Pyrroline-5-carboxylate + H2O (R03314). Non-enzymatic.
4) (S)-1-Pyrroline-5-carboxylate => L-Proline. L-Proline + NADP+ <=> (S)-1-Pyrroline-5-carboxylate + NADPH + H+ (R01251, EC 1.5.1.2). Catalysed by pyrroline-5-carboxylate reductase: P5CR_1 (19244951).

## Reaction sequence 11
1) Carbamoyl phosphate + L-Ornithine => L-Citrulline. Carbamoyl phosphate + L-Ornithine <=> Orthophosphate + L-Citrulline (R01398, EC 2.1.3.3). Catalysed by ornithine carbamoyltransferase: ARG3 (19250831).
2) L-Citrulline + L-Aspartate => N-(L-Arginino)succinate. ATP + L-Citrulline + L-Aspartate <=> AMP + Diphosphate + N-(L-Arginino)succinate (R01954, EC 6.3.4.5). Catalysed by argininosuccinate synthase: J3458_017295 (19251426).
3) N-(L-Arginino)succinate => L-Arginine + Fumarate. N-(L-Arginino)succinate <=> Fumarate + L-Arginine (R01086, EC 4.3.2.1). Catalysed by argininosuccinate lyase: J3458_011614 (19252434).

## Reaction sequence 12
1) L-Serine + L-Homocysteine => L-Cystathionine. L-Serine + L-Homocysteine <=> L-Cystathionine + H2O (R01290, EC 4.2.1.22). Catalysed by cystathionine beta-synthase: CYS4_1 (19253218).
2) L-Cystathionine => L-Cysteine. L-Cystathionine + H2O <=> L-Cysteine + Ammonia + 2-Oxobutanoate (R01001, EC 4.4.1.1). Catalysed by cystathionine gamma-lyase: CYS3 (19248517).

## Reaction sequence 13 (genes listed for only part of it)
1) Phosphoenolpyruvate + D-Erythrose 4-phosphate => 2-Dehydro-3-deoxy-D-arabino-heptonate 7-phosphate. Phosphoenolpyruvate + D-Erythrose 4-phosphate + H2O <=> 2-Dehydro-3-deoxy-D-arabino-heptonate 7-phosphate + Orthophosphate (R01826, EC 2.5.1.54). Catalysed by 3-deoxy-7-phosphoheptulonate synthase: ARO3 (19248094), ARO4_1 (19249100), ARO8_3 (19251954), J3458_006968 (19252773).
2) 2-Dehydro-3-deoxy-D-arabino-heptonate 7-phosphate => 3-Dehydroquinate. 2-Dehydro-3-deoxy-D-arabino-heptonate 7-phosphate <=> 3-Dehydroquinate + Orthophosphate (R03083, EC 4.2.3.4). Catalysed by pentafunctional AROM polypeptide: ARO1_1 (19253432).
3) 3-Dehydroquinate => 3-Dehydroshikimate. 3-Dehydroquinate <=> 3-Dehydroshikimate + H2O (R03084, EC 4.2.1.10). Catalysed by 3-dehydroquinate dehydratase I: J3458_004965 (19245081); 3-dehydroquinate dehydratase II: J3458_012630 (19248845); pentafunctional AROM polypeptide: ARO1_1.
4) 3-Dehydroshikimate => Shikimate. Shikimate + NADP+ <=> 3-Dehydroshikimate + NADPH + H+ (R02413, EC 1.1.1.25). Catalysed by pentafunctional AROM polypeptide: ARO1_1.
5) Shikimate => Shikimate 3-phosphate. ATP + Shikimate <=> ADP + Shikimate 3-phosphate (R02412, EC 2.7.1.71). Catalysed by pentafunctional AROM polypeptide: ARO1_1.
6) Shikimate 3-phosphate => 5-O-(1-Carboxyvinyl)-3-phosphoshikimate. Phosphoenolpyruvate + Shikimate 3-phosphate <=> Orthophosphate + 5-O-(1-Carboxyvinyl)-3-phosphoshikimate (R03460, EC 2.5.1.19). Catalysed by pentafunctional AROM polypeptide: ARO1_1.
7) 5-O-(1-Carboxyvinyl)-3-phosphoshikimate => Chorismate. Reaction R01714. No gene is listed for this step.

## Reaction sequence 14 (genes listed for only part of it)
1) L-Glutamate => N-Acetyl-L-glutamate. Acetyl-CoA + L-Glutamate <=> CoA + N-Acetyl-L-glutamate (R00259, EC 2.3.1.1). Catalysed by amino-acid N-acetyltransferase: ARG2_1 (19253427); glutamate N-acetyltransferase / amino-acid N-acetyltransferase: ECM42_1 (19246381).
2) N-Acetyl-L-glutamate => N-Acetyl-L-glutamate 5-phosphate. Reaction R02649. No gene is listed for this step.
3) N-Acetyl-L-glutamate 5-phosphate => N-Acetyl-L-glutamate 5-semialdehyde. Reaction R03443. No gene is listed for this step.
4) N-Acetyl-L-glutamate 5-semialdehyde => N-Acetylornithine. N-Acetylornithine + 2-Oxoglutarate <=> N-Acetyl-L-glutamate 5-semialdehyde + L-Glutamate (R02283, EC 2.6.1.11). Catalysed by acetylornithine aminotransferase: ARG8 (19250072).
5) N-Acetylornithine => L-Ornithine. N-Acetylornithine + H2O <=> Acetate + L-Ornithine (R00669, EC 3.5.1.16). Catalysed by acetylornithine deacetylase: J3458_020549 (19254004). Alternatively: N-Acetylornithine + L-Glutamate <=> L-Ornithine + N-Acetyl-L-glutamate (R02282, EC 2.3.1.35). Catalysed by glutamate N-acetyltransferase / amino-acid N-acetyltransferase: ECM42_1.

## Reaction sequence 15 (genes listed for only part of it)
1) D-Ribulose 5-phosphate + Formaldehyde <=> D-arabino-Hex-3-ulose 6-phosphate. Reaction R05338. No gene is listed for this step.
2) D-arabino-Hex-3-ulose 6-phosphate <=> D-Fructose 6-phosphate. Reaction R05339. No gene is listed for this step.
3) D-Fructose 6-phosphate <=> D-Fructose 1,6-bisphosphate. ATP + D-Fructose 6-phosphate <=> ADP + D-Fructose 1,6-bisphosphate (R00756, EC 2.7.1.11). Catalysed by 6-phosphofructokinase 1: PFK1_3 (19249209).
4) D-Fructose 1,6-bisphosphate <=> D-Glyceraldehyde 3-phosphate. D-Fructose 1,6-bisphosphate <=> Glycerone phosphate + D-Glyceraldehyde 3-phosphate (R01068, EC 4.1.2.13). Catalysed by fructose-bisphosphate aldolase, class II: FBA1_1 (19253185).

## Further reactions
N-Acetyl-L-citrulline => L-Citrulline. N-Acetyl-L-citrulline + H2O <=> Acetate + L-Citrulline (R09107, EC 3.5.1.16). Catalysed by acetylornithine deacetylase: J3458_020549.
L-Threonine => 2-Oxobutanoate. L-Threonine <=> 2-Oxobutanoate + Ammonia (R00996, EC 4.3.1.19). Catalysed by threonine dehydratase: J3458_005662 (19248131), ILV1_1 (19249831); L-serine/L-threonine ammonia-lyase: CHA1_6 (19250186), CHA1_2 (19251817).
L-Methionine => S-Adenosyl-L-methionine. Orthophosphate + Diphosphate + S-Adenosyl-L-methionine <=> ATP + L-Methionine + H2O (R00177, EC 2.5.1.6). Catalysed by S-adenosylmethionine synthetase: SAM2_1 (19247495).
Chorismate => Anthranilate. Chorismate + Ammonia <=> Anthranilate + Pyruvate + H2O (R00985, EC 4.1.3.27). Catalysed by anthranilate synthase component I: TRP2_2 (19250823); anthranilate synthase / indole-3-glycerol phosphate synthase / phosphoribosylanthranilate isomerase: TRP3_2 (19249303).
Chorismate => Anthranilate. Chorismate + L-Glutamine <=> Anthranilate + Pyruvate + L-Glutamate (R00986, EC 4.1.3.27). Catalysed by anthranilate synthase component I: TRP2_2; anthranilate synthase / indole-3-glycerol phosphate synthase / phosphoribosylanthranilate isomerase: TRP3_2.
N-(5-Phospho-D-ribosyl)anthranilate <=> 1-(2-Carboxyphenylamino)-1-deoxy-D-ribulose 5-phosphate (R03509, EC 5.3.1.24). Catalysed by anthranilate synthase / indole-3-glycerol phosphate synthase / phosphoribosylanthranilate isomerase: TRP3_2.
1-(2-Carboxyphenylamino)-1-deoxy-D-ribulose 5-phosphate => Indoleglycerol phosphate. 1-(2-Carboxyphenylamino)-1-deoxy-D-ribulose 5-phosphate <=> Indoleglycerol phosphate + CO2 + H2O (R03508, EC 4.1.1.48). Catalysed by anthranilate synthase / indole-3-glycerol phosphate synthase / phosphoribosylanthranilate isomerase: TRP3_2.
L-Arginine => L-Ornithine + Urea. L-Arginine + H2O <=> L-Ornithine + Urea (R00551, EC 3.5.3.1). Catalysed by arginase: CAR1_2 (19246239).
O-Phospho-L-homoserine => L-Threonine. O-Phospho-L-homoserine + H2O <=> L-Threonine + Orthophosphate (R01466, EC 4.2.3.1). Catalysed by threonine synthase: J3458_005182 (19247894).
D-erythro-3-Methylmalate => 2-Oxobutanoate. 2-Oxobutanoate + CO2 + NADH + H+ <=> D-erythro-3-Methylmalate + NAD+ (R00994, EC 1.1.1.85). Catalysed by 3-isopropylmalate dehydrogenase: LEU2_4 (19245266), LEU2_1 (19251512).
Phenylpyruvate => L-Phenylalanine. L-Phenylalanine + 2-Oxoglutarate <=> Phenylpyruvate + L-Glutamate (R00694, EC 2.6.1.1, 2.6.1.5, 2.6.1.57, 2.6.1.9). Catalysed by histidinol-phosphate aminotransferase: HIS5_1; aromatic amino acid aminotransferase I / 2-aminoadipate transaminase: ARO8_1; aspartate aminotransferase, cytoplasmic: aat2_2; aspartate aminotransferase, mitochondrial: AAT1.
O-Acetyl-L-serine + Hydrogen sulfide => L-Cysteine. O-Acetyl-L-serine + Hydrogen sulfide <=> L-Cysteine + Acetate (R00897, EC 2.5.1.47). Catalysed by cysteine synthase: CYS17 (19244940), cys12_4 (19251708); O-acetylhomoserine/O-acetylserine sulfhydrylase: MET15_1 (19253751).
D-Ribose 5-phosphate => 5-Phospho-alpha-D-ribose 1-diphosphate. ATP + D-Ribose 5-phosphate <=> AMP + 5-Phospho-alpha-D-ribose 1-diphosphate (R01049, EC 2.7.6.1). Catalysed by ribose-phosphate pyrophosphokinase: PRS4_1 (19247064), PRS5_1 (19247884), PRS1_1 (19252502).
Pyruvate => Oxaloacetate. ATP + Pyruvate + HCO3- <=> ADP + Orthophosphate + Oxaloacetate (R00344, EC 6.4.1.1). Catalysed by pyruvate carboxylase: PYC1_1 (19250456).
3-Methyl-2-oxobutanoic acid => alpha-Isopropylmalate. alpha-Isopropylmalate + CoA <=> Acetyl-CoA + 3-Methyl-2-oxobutanoic acid + H2O (R01213, EC 2.3.3.13). Catalysed by 2-isopropylmalate synthase: LEU4_1 (19251425), LEU4_2 (90963545).
alpha-Isopropylmalate => (2R,3S)-3-Isopropylmalate. (2R,3S)-3-Isopropylmalate <=> alpha-Isopropylmalate (R10170, EC 4.2.1.33). Catalysed by 3-isopropylmalate dehydratase: LEU1_3 (19252227).
(2R,3S)-3-Isopropylmalate => 4-Methyl-2-oxopentanoate. (2R,3S)-3-Isopropylmalate + NAD+ <=> 4-Methyl-2-oxopentanoate + CO2 + NADH + H+ (R10052, EC 1.1.1.85). Catalysed by 3-isopropylmalate dehydrogenase: LEU2_4, LEU2_1.
L-Aspartate <=> Oxaloacetate. L-Aspartate + 2-Oxoglutarate <=> Oxaloacetate + L-Glutamate (R00355, EC 2.6.1.1). Catalysed by aspartate aminotransferase, cytoplasmic: aat2_2; aspartate aminotransferase, mitochondrial: AAT1.
L-Aspartate => L-Asparagine. ATP + L-Aspartate + L-Glutamine + H2O <=> AMP + Diphosphate + L-Asparagine + L-Glutamate (R00578, EC 6.3.5.4). Catalysed by asparagine synthase (glutamine-hydrolysing): ASN1_1 (19245477).
L-Glutamate => L-Glutamine. ATP + L-Glutamate + Ammonia <=> ADP + Orthophosphate + L-Glutamine (R00253, EC 6.3.1.2). Catalysed by glutamine synthetase: GLN1_1 (19245419), J3458_021096 (19251169).
L-Threonine <=> Glycine. L-Threonine <=> Glycine + Acetaldehyde (R00751, EC 4.1.2.48). Catalysed by threonine aldolase: J3458_020326 (19248429), J3458_005419 (19248601), J3458_008694 (19252119).
Glycine <=> L-Serine. 5,10-Methylenetetrahydrofolate + Glycine + H2O <=> Tetrahydrofolate + L-Serine (R00945, EC 2.1.2.1). Catalysed by glycine hydroxymethyltransferase: CBS2 (19245102), SHM2 (19248937), J3458_021847 (19249902).
L-Serine => Pyruvate. L-Serine <=> Pyruvate + Ammonia (R00220, EC 4.3.1.17, 4.3.1.19). Catalysed by threonine dehydratase: J3458_005662, ILV1_1; L-serine/L-threonine ammonia-lyase: CHA1_6, CHA1_2.
L-2-Aminoadipate => L-2-Aminoadipate 6-semialdehyde. L-2-Aminoadipate 6-semialdehyde + NADP+ + AMP + Diphosphate <=> L-2-Aminoadipate + NADPH + H+ + ATP (R11679, EC 1.2.1.95). Catalysed by L-2-aminoadipate reductase: LYS2_8.
2-Oxoglutarate <=> L-Glutamate. L-Alanine + 2-Oxoglutarate <=> Pyruvate + L-Glutamate (R00258, EC 2.6.1.2). Catalysed by alanine transaminase: ALT1 (19247777).
(S)-1-Pyrroline-5-carboxylate => L-Proline. L-Proline + NAD+ <=> (S)-1-Pyrroline-5-carboxylate + NADH + H+ (R01248, EC 1.5.1.2). Catalysed by pyrroline-5-carboxylate reductase: P5CR_1.
O-Phospho-L-serine => L-Cysteine. O-Phospho-L-serine + Hydrogen sulfide <=> L-Cysteine + Orthophosphate (R07274, EC 2.5.1.47). Catalysed by cysteine synthase: CYS17, cys12_4.
L-Histidinol => L-Histidine. L-Histidinol + 2 NAD+ + H2O <=> L-Histidine + 2 NADH + 2 H+ (R01158, EC 1.1.1.23). Catalysed by phosphoribosyl-ATP pyrophosphohydrolase / phosphoribosyl-AMP cyclohydrolase / histidinol dehydrogenase: HIS4_5.
L-Leucine <=> 4-Methyl-2-oxopentanoate. L-Leucine + 2-Oxoglutarate <=> 4-Methyl-2-oxopentanoate + L-Glutamate (R01090, EC 2.6.1.42). Catalysed by branched-chain amino acid aminotransferase: J3458_011624, BAT2_1, J3458_016850, J3458_022207, J3458_012637, J3458_015140.

## Other genes on the map
GLT1_1 (19244343): glutamate synthase (NADH) [K00264; EC 1.4.1.14]

This pathway is Biosynthesis of amino acids - Metarhizium acridum.
KEGG pathway maw01230
Class: Pathway map

This map presents a modular architecture of the biosynthesis pathways of twenty amino acids, which may be viewed as consisting of the core part and its extensions. The core part is the KEGG module for conversion of three-carbon compounds from glyceraldehyde-3P to pyruvate, together with the pathways around serine and glycine. This KEGG module is the most conserved one in the KEGG MODULE database and is found in almost all the completely sequenced genomes. The extensions are the pathways containing the reaction modules RM001, RM033, RM032, and RM002 for biosynthesis of branched-chain amino acids (left) and basic amino acids (bottom), and the pathways for biosynthesis of histidine and aromatic amino acids (top right). It is interesting to note that the so-called essential amino acids that cannot be synthesized in human and other organisms generally appear in these extensions. Furthermore, the bottom extension of basic amino acids appears to be most divergent containing multiple pathways for lysine biosynthesis and multiple gene sets for arginine biosynthesis.

## Modules complete in this genome
Valine/isoleucine biosynthesis, pyruvate => valine / 2-oxobutanoate => isoleucine (M00019)
Serine biosynthesis, glycerate-3P => serine (M00020)
Tyrosine biosynthesis, chorismate => HPP => tyrosine (M00025)
Histidine biosynthesis, PRPP => histidine (M00026)
Lysine biosynthesis, AAA pathway, 2-oxoglutarate => 2-aminoadipate => lysine (M00030)
Cysteine biosynthesis, homocysteine + serine => cysteine (M00338)
Citrate cycle, first carbon oxidation, oxaloacetate => 2-oxoglutarate (M00010)
Glycolysis, core module involving three-carbon compounds (M00002)
PRPP biosynthesis, ribose-5P => PRPP (M00005)
Lysine biosynthesis, 2-oxoglutarate => 2-oxoadipate (M00433)
Pentose phosphate pathway, non-oxidative phase, fructose-6P => ribose-5P (M00007)
Proline biosynthesis, glutamate => proline (M00015)
Methionine biosynthesis, aspartate => homoserine => methionine (M00017)
Threonine biosynthesis, aspartate => homoserine => threonine (M00018)
Isoleucine biosynthesis, threonine => 2-oxobutanoate => isoleucine (M00570)
Leucine biosynthesis, 2-oxoisovalerate => 2-oxoisocaproate (M00432)
Arginine biosynthesis, ornithine => arginine (M00844)
